One subsystem of 1235835.0 (lanl/friendlyNets), a genome-scale metabolic model of Anaerotruncus sp. G3(2012): 14 reactions and 10 genes.
The model file names no subsystems; reactions are grouped by the subsystem or pathway that their identifiers have in BiGG, VMH, KEGG or MetaCyc, so a group may be only a fragment of its pathway.

reaction | equation | compartment | EC | gene rule | PMID
L-aspartate-4-semialdehyde hydro-lyase [adding pyruvate and cyclizing; (2S,4S)-4-hydroxy-2,3,4,5-tetrahydrodipicolinate-forming] | Pyruvate + L-Aspartate4-semialdehyde ⇌ (2S,4S)-4-Hydroxy-2,3,4,5-tetrahydrodipicolinate + H2O + H+ | cytosol | 4.3.3.7 | EOS58346.1 or EOS61652.1 | -
2,3,4,5-tetrahydrodipicolinate:NADP+ 4-oxidoreductase | H2O + NADP + tetrahydrodipicolinate ⇌ NADPH + H+ + (2S,4S)-4-Hydroxy-2,3,4,5-tetrahydrodipicolinate | cytosol | - | EOS61651.1 | -
2,3,4,5-tetrahydrodipicolinate:NAD+ 4-oxidoreductase | H2O + NAD + tetrahydrodipicolinate ⇌ NADH + H+ + (2S,4S)-4-Hydroxy-2,3,4,5-tetrahydrodipicolinate | cytosol | 1.17.1.8 | EOS61651.1 | -
LL-2,6-Diaminoheptanedioate 2-epimerase | LL-2,6-Diaminopimelate ⇌ meso-2,6-Diaminopimelate | cytosol | 5.1.1.7 | EOS65077.1 | -
UDP-N-acetylmuramoyl-L-alanyl-D-glutamate:(L)-meso-2,6-diaminoheptanedioate gamma-ligase (ADP-forming) | UDP-N-acetylmuramoyl-L-alanyl-D-glutamate + ATP + meso-2,6-Diaminopimelate → UDP-N-acetylmuramoyl-L-alanyl-D-gamma-glutamyl-meso-2-6-diaminopimelate + ADP + Phosphate + H+ | cytosol | 6.3.2.13 | EOS61540.1 | -
UDP-N-acetylmuramoyl-L-alanyl-D-glutamyl-meso-2,6-diaminoheptanedioate:D-alanyl-D-alanine ligase(ADP-forming) | ATP + Ala-Ala + UDP-N-acetylmuramoyl-L-alanyl-D-gamma-glutamyl-meso-2-6-diaminopimelate → ADP + Phosphate + H+ + UDP-N-acetylmuramoyl-L-alanyl-D-glutamyl-6-carboxy-L-lysyl-D-alanyl- D-alanine | cytosol | 6.3.2.10, 6.3.2.15 | EOS61541.1 | -
meso-2,6-diaminoheptanedioate:NADP+ oxidoreductase (deaminating) | H2O + NADP + meso-2,6-Diaminopimelate ⇌ L-2-Amino-6-oxopimelate + NADPH + NH3 + H+ | cytosol | 1.4.1.16 | EOS55222.1 | -
rxn03012 | L-2-Amino-6-oxopimelate → H2O + H+ + tetrahydrodipicolinate | cytosol | 3.5.99.- | - | -
2,3,4,5-Tetrahydrodipicolinate:NADP+ oxidoreductase | NADP + tetrahydrodipicolinate ⇌ NADPH + H+ + Dihydrodipicolinate | cytosol | 1.3.1.26 | EOS61651.1 | -
Acetyl-CoA:L-2,3,4,5-tetrahydrodipicolinate N2-acetyltransferase | H2O + Acetyl-CoA + tetrahydrodipicolinate → CoA + L-2-Acetamido-6-oxopimelate | cytosol | 2.3.1.89 | - | -
Acetyl-L,L-diaminopimelate aminotransferase | L-2-Acetamido-6-oxopimelate + L-Glutamate → 2-Oxoglutarate + N-acetyl-LL-2,6-diaminopimelate | cytosol | 2.6.1.- | - | -
LL-2,6-diaminoheptanedioate:2-oxoglutarate aminotransferase | 2-Oxoglutarate + LL-2,6-Diaminopimelate → tetrahydrodipicolinate + H2O + L-Glutamate + H+ | cytosol | 2.6.1.83 | EOS65078.1 | -
N6-Acetyl-LL-2,6-diaminoheptanedioate amidohydrolase | N-acetyl-LL-2,6-diaminopimelate + H2O ⇌ Acetate + LL-2,6-Diaminopimelate | cytosol | 3.5.1.47 | EOS61420.1 | -
meso-2,6-diaminoheptanedioate carboxy-lyase (L-lysine-forming) | H+ + meso-2,6-Diaminopimelate → CO2 + L-Lysine | cytosol | 4.1.1.20 | EOS64115.1 | -

Genes: EOS65077.1, EOS61420.1, EOS61540.1, EOS55222.1, EOS64115.1, EOS65078.1, EOS61541.1, EOS61651.1, EOS58346.1, EOS61652.1

Subsystem: Lysine biosynthesis